A KEGG organism pathway
Organism: Hydrogenophaga sp. RAC07 (Prokaryotes > Bacteria > Betaproteobacteria > Hydrogenophaga)
Projected from a reference pathway through KEGG orthologs, so not all of it need apply to this organism.
Only part of this genome's gene assignments is listed here.

Genes
BSY239_1139: dihydrofolate reductase family protein [K00287; EC 1.5.1.3]
BSY239_3824: homocysteine S-methyltransferase family protein [K00548; EC 2.1.1.13]
metH (BSY239_3851): methionine synthase [K00548; EC 2.1.1.13]
thyA (BSY239_1141): thymidylate synthase [K00560; EC 2.1.1.45]
BSY239_1225: aminotransferase class I and II family protein [K00600; EC 2.1.2.1]
BSY239_3432: 5-formyltetrahydrofolate cyclo-ligase [K01934; EC 6.3.3.2]

The pathway described above: Folate transport and metabolism - Hydrogenophaga sp. RAC07
KEGG pathway hyr04981
Class: Organismal Systems > Digestive system
